branched-chain alpha-keto acid dehydrogenase complex (for 2-keto-3-methylvalerate) in an organism or community that the file does not name
Subsystem of new_model_v3 (LewisLabUCSD/celegans_reconciliation), a genome-scale metabolic model of an organism or community that the file does not name. It holds 4 reactions and 3 genes.

1. (S)-3-Methyl-2-oxopentanoate:[dihydrolipoyllysine-residue (2-methylpropanoyl)transferase]                        lipoyllysine 2-oxidoreductase (decarboxylating, acceptor-2-methylpropanoylating) (RXN909_39_c), EC 1.2.4.4
   (S)-3-Methyl-2-oxopentanoate + [apo BCAA dehydrogenase E2 protein] N6-(lipoyl)lysine → CO2 + lipoamide acyltransferase N6-(S-[2-methylbutanoyl]dihydrolipoyl)lysine  (cytosol)
   Genes: (Y39E4A.3) or (F27D4.5)
   Note: proteins: MONOMER909-2525, F27D4.5

2. (S)-2-methylbutanoyl-CoA:enzyme N6-(dihydrolipoyl)lysine S-(2-methylbutanoyl)transferase (RXN909_40_c), EC 2.3.1.168
   CoA + lipoamide acyltransferase N6-(S-[2-methylbutanoyl]dihydrolipoyl)lysine → 2-Methylbutanoyl-CoA + [apo BCAA dehydrogenase E2 protein] N6-(dihydrolipoyl)lysine  (cytosol)
   Genes: ZK669.4
   Note: proteins: ZK669.4

3. (S)-3-Methyl-2-oxopentanoate:[dihydrolipoyllysine-residue (2-methylpropanoyl)transferase]                        lipoyllysine 2-oxidoreductase (decarboxylating, acceptor-2-methylpropanoylating) (RXN909_39_m), EC 1.2.4.4
   (S)-3-Methyl-2-oxopentanoate + [apo BCAA dehydrogenase E2 protein] N6-(lipoyl)lysine → CO2 + lipoamide acyltransferase N6-(S-[2-methylbutanoyl]dihydrolipoyl)lysine  (mitochondrion)
   Genes: (Y39E4A.3) or (F27D4.5)
   Note: proteins: MONOMER909-2525, F27D4.5

4. (S)-2-methylbutanoyl-CoA:enzyme N6-(dihydrolipoyl)lysine S-(2-methylbutanoyl)transferase (RXN909_40_m), EC 2.3.1.168
   CoA + lipoamide acyltransferase N6-(S-[2-methylbutanoyl]dihydrolipoyl)lysine → 2-Methylbutanoyl-CoA + [apo BCAA dehydrogenase E2 protein] N6-(dihydrolipoyl)lysine  (mitochondrion)
   Genes: ZK669.4
   Note: proteins: ZK669.4

Genes: Y39E4A.3, F27D4.5, ZK669.4